2702.165 (emmamglass/bacterialvaginosis_interactions): Sphingolipid metabolism
Organism: Gardnerella vaginalis
3 reactions and 4 genes.
The model file names no subsystems; reactions are grouped by the subsystem or pathway that their identifiers have in BiGG, VMH, KEGG or MetaCyc, so a group may be only a fragment of its pathway.
Gene identifiers with a prefix, such as vir:X953_15095, appear to be sequence matches in KEGG and can belong to other species.

reaction | equation | compartment | EC | gene rule | PMID
Sulfatide sulfohydrolase | Sulfatide + H2O <-> Sulfate + H+ + Cerebroside | cytosol | 3.1.6.1, 3.1.6.8 | vir:X953_15095 | -
Acylneuraminyl hydrolase | Cerebroside + 5-acetamido-3,5-dideoxy-D-glycero-beta-D-galacto-non-2-ulopyranosonate <-> GM4 + H2O | cytosol | 3.2.1.18 | gvh:HMPREF9231_0063 or bbi:BBIF_1734 or bbp:BBPR_1794 | -
3-oxosphinganine synthetase | L-Serine + H+ + Palmitoyl-CoA <-> 3-Dehydrosphinganine + CoA + CO2 | cytosol | 2.3.1.50 | - | -

Genes: gvh:HMPREF9231_0063, bbi:BBIF_1734, bbp:BBPR_1794, vir:X953_15095